Path2Models BMID000000140411: Butanoate metabolism
Organism: Treponema azotonutricium (strain ATCC BAA-888 / DSM 13862 / ZAS-9)
8 reactions and 15 genes.
The model assigns no subsystems; reactions are grouped by the KEGG pathway of their KEGG reaction, so a group may be only a fragment of its pathway. Arrows are two-way because the pipeline did not curate directions.

- succinate(2-) + Ubiquinone ⇌ Ubiquinol + fumarate(2-) in the intracellular. Succinate:ubiquinone oxidoreductase (EC 1.3.5.1), encoded by TREAZ_0345 or TREAZ_2916.
- H(+) + NADH(2-) + crotonoyl-CoA(4-) ⇌ butanoyl-CoA + NAD(+) in the intracellular. Butanoyl-CoA:(acceptor) 2,3-oxidoreductase (EC 1.3.1.44, 1.3.8.1, 1.3.99.2), no gene assigned.
- H(+) + NADH(2-) + butanoyl-CoA ⇌ butanal + CoA + NAD(+) in the intracellular. butanal:NAD+ oxidoreductase (CoA-acylating) (EC 1.2.1.10, 1.2.1.57), encoded by TREAZ_2006.
- H(+) + butanal + NADPH ⇌ butan-1-ol + NADP(+) in the intracellular. R03545 (EC 1.1.1.-), no gene assigned.
- H(+) + NADH(2-) + butanal ⇌ butan-1-ol + NAD(+) in the intracellular. R03544 (EC 1.1.1.-), encoded by MetaCyc_GHPL_545_MONOMER or MetaCyc_GHPL_958_MONOMER.
- H(+) + 2 pyruvate ⇌ CO(2) + 2-acetyllactate in the intracellular. pyruvate:pyruvate acetaldehydetransferase (decarboxylating) (EC 2.2.1.6, 4.1.3.18), encoded by TREAZ_3025 or TREAZ_3031 or MetaCyc_GHPL_2972_MONOMER or MetaCyc_GHPL_2978_MONOMER.
- H(+) + CO(2) + reduced ferredoxin + acetyl-CoA(4-) ⇌ CoA + oxidized ferredoxin + pyruvate in the intracellular. pyruvate:ferredoxin 2-oxidoreductase (CoA-acetylating) (EC 1.2.7.-, 1.2.7.1), encoded by TREAZ_2560 or TREAZ_3438 or TREAZ_3439 or TREAZ_1382 or MetaCyc_GHPL_957_MONOMER.
- CoA + pyruvate ⇌ acetyl-CoA(4-) + formate in the intracellular. Acetyl-CoA:formate C-acetyltransferase (EC 1.97.1.4, 2.3.1.54), encoded by TREAZ_2560 or TREAZ_3438 or TREAZ_3439 or MetaCyc_GHPL_3442_MONOMER.